TparvaMuguga (maureencarey/paradigm): Glycerophospholipid metabolism
Organism: an organism or community that the file does not name
59 reactions and 12 genes.
The model file names no subsystems; reactions are grouped by the subsystem or pathway that their identifiers have in BiGG, VMH, KEGG or MetaCyc, so a group may be only a fragment of its pathway.

- 1-octadecanoyl-sn-glycerol 3-phosphate + Octadecanoyl-ACP (n-C18:0ACP) -> Acyl carrier protein + 1,2-dioctadecanoyl-sn-glycerol 3-phosphate in the cytosol. 1-octadecanoyl-sn-glycerol 3-phosphate O-acyltransferase (n-C18:0) (EC 2.3.1.51), encoded by TP02_0668-t26_1-p1.
- CTP + H+ + 1,2-dioctadecanoyl-sn-glycerol 3-phosphate -> CDP-1,2-dioctadecanoylglycerol + Diphosphate in the cytosol. CDP-diacylglycerol synthetase (n-C18:0) (EC 2.7.7.41), encoded by TP04_0048-t26_1-p1.
- H2O + Tetradecanoyl-phosphate (n-C14:0) -> 2 H+ + Phosphate + Tetradecanoate (n-C14:0) in the cytosol. Acylphosphatase (C14:0), encoded by TP01_1141-t26_1-p1.
- 2-Acyl-sn-glycero-3-phosphoethanolamine (n-C14:0) + ATP + Tetradecanoate (n-C14:0) -> AMP + Phosphatidylethanolamine (ditetradecanoyl, n-C14:0) + Diphosphate in the cytosol. 2-acyl-glycerophospho-ethanolamine acyltransferase (n-C14:0), encoded by TP01_0119-t26_1-p1.
- 2-Acyl-sn-glycero-3-phosphoglycerol (n-C14:0) + ATP + Tetradecanoate (n-C14:0) -> AMP + Phosphatidylglycerol (ditetradecanoyl, n-C14:0) + Diphosphate in the cytosol. 2-acyl-glycerophospho-glycerol acyltransferase (n-C14:0), encoded by TP01_0119-t26_1-p1.
- 2 Phosphatidylglycerol (ditetradecanoyl, n-C14:0) -> Cardiolipin (tetratetradecanoyl, n-C14:0) + Glycerol in the cytosol. Cardiolipin synthase (n-C14:0), encoded by TP04_0329-t26_1-p1.
- H2O + Hexadecanoyl-phosphate (n-C16:0) -> 2 H+ + Hexadecanoate (n-C16:0) + Phosphate in the cytosol. Acylphosphatase (C16:0), encoded by TP01_1141-t26_1-p1.
- 2-Acyl-sn-glycero-3-phosphoethanolamine (n-C16:0) + ATP + Hexadecanoate (n-C16:0) -> AMP + Phosphatidylethanolamine (dihexadecanoyl, n-C16:0) + Diphosphate in the cytosol. 2-acyl-glycerophospho-ethanolamine acyltransferase (n-C16:0) (EC 2.3.1.40), encoded by TP01_0119-t26_1-p1.
- 2-Acyl-sn-glycero-3-phosphoglycerol (n-C16:0) + ATP + Hexadecanoate (n-C16:0) -> AMP + Phosphatidylglycerol (dihexadecanoyl, n-C16:0) + Diphosphate in the cytosol. 2-acyl-glycerophospho-glycerol acyltransferase (n-C16:0), encoded by TP01_0119-t26_1-p1.
- 2 Phosphatidylglycerol (dihexadecanoyl, n-C16:0) -> Cardiolipin (tetrahexadecanoyl, n-C16:0) + Glycerol in the cytosol. Cardiolipin synthase (n-C16:0), encoded by TP04_0329-t26_1-p1.
- H2O + Hexadecanoyl-phosphate (n-C16:1) -> 2 H+ + Hexadecenoate (n-C16:1) + Phosphate in the cytosol. Acylphosphatase (C16:1), encoded by TP01_1141-t26_1-p1.
- 2-Acyl-sn-glycero-3-phosphoglycerol (n-C16:1) + ATP + Hexadecenoate (n-C16:1) -> AMP + Phosphatidylglycerol (dihexadec-9-enoyl, n-C16:1) + Diphosphate in the cytosol. 2-acyl-glycerophospho-glycerol acyltransferase (n-C16:1), encoded by TP01_0119-t26_1-p1.
- 2 Phosphatidylglycerol (dihexadec-9-enoyl, n-C16:1) -> Cardiolipin (tetrahexadec-9-enoyl, n-C16:1) + Glycerol in the cytosol. Cardiolipin synthase (n-C16:1), encoded by TP04_0329-t26_1-p1.
- 2-Acyl-sn-glycero-3-phosphoethanolamine (n-C16:1) + ATP + Hexadecenoate (n-C16:1) -> AMP + Phosphatidylethanolamine (dihexadec-9enoyl, n-C16:1) + Diphosphate in the cytosol. 2-acyl-glycerophospho-ethanolamine acyltransferase (n-C16:1), encoded by TP01_0119-t26_1-p1.
- H+ + Phosphatidylserine (didodecanoyl, n-C12:0) -> CO2 + Phosphatidylethanolamine (didodecanoyl, n-C12:0) in the cytosol. Phosphatidylserine decarboxylase (n-C12:0) (EC 4.1.1.65), encoded by TP01_1219-t26_1-p1.
- H+ + Phosphatidylserine (dihexadecanoyl, n-C16:0) -> CO2 + Phosphatidylethanolamine (dihexadecanoyl, n-C16:0) in the cytosol. Phosphatidylserine decarboxylase (n-C16:0) (EC 4.1.1.65), encoded by TP01_1219-t26_1-p1.
- CTP + 3 H+ + 1-(9Z)-octadecenoyl,2-hexadecanoyl-sn-glycerol 3-phosphate -> CDP-1-(11Z)-octadecenoyl,2-hexadecanoyl-sn-glycerol + Diphosphate in the cytosol. CDP-diacylglycerol synthetase (18:1(9Z)/16:0), encoded by TP04_0048-t26_1-p1.
- CTP + H+ + 1,2-ditetradec-7-enoyl-sn-glycerol 3-phosphate -> CDP-1,2-ditetradec-7-enoylglycerol + Diphosphate in the cytosol. CDP-diacylglycerol synthetase (n-C14:1) (EC 2.7.7.41), encoded by TP04_0048-t26_1-p1.
- H+ + Phosphatidylserine (ditetradecanoyl, n-C14:0) -> CO2 + Phosphatidylethanolamine (ditetradecanoyl, n-C14:0) in the cytosol. Phosphatidylserine decarboxylase (n-C14:0), encoded by TP01_1219-t26_1-p1.
- H+ + Phosphatidylserine (ditetradec-7-enoyl, n-C14:1) -> CO2 + Phosphatidylethanolamine (ditetradec-7-enoyl, n-C14:1) in the cytosol. Phosphatidylserine decarboxylase (n-C14:1), encoded by TP01_1219-t26_1-p1.
- H+ + Phosphatidylserine (dihexadec-9-enoyl, n-C16:1) -> CO2 + Phosphatidylethanolamine (dihexadec-9enoyl, n-C16:1) in the cytosol. Phosphatidylserine decarboxylase (n-C16:1) (EC 4.1.1.65), encoded by TP01_1219-t26_1-p1.
- 1-Acyl-sn-glycerol 3-phosphate (branched C19:0) + 10methyl stearyoyl-ACP -> Acyl carrier protein + 1,2-sn-glycerol 3-phosphate in the cytosol. AGPAT190, encoded by TP02_0668-t26_1-p1.
- 1-hexadec-9-enoyl-sn-glycerol 3-phosphate + Cis-hexadec-9-enoyl-[acyl-carrier protein] (n-C16:1) -> Acyl carrier protein + 1,2-dihexadec-9-enoyl-sn-glycerol 3-phosphate in the cytosol. 1-hexadec-7-enoyl-sn-glycerol 3-phosphate O-acyltransferase (n-C16:1) (EC 2.3.1.51), encoded by TP02_0668-t26_1-p1.
- CTP + H+ + 1,2-dihexadec-9-enoyl-sn-glycerol 3-phosphate -> CDP-1,2-dihexadec-9-enoylglycerol + Diphosphate in the cytosol. CDP-diacylglycerol synthetase (n-C16:1) (EC 2.7.7.41), encoded by TP04_0048-t26_1-p1.
- H2O + Tetradecanoyl-phosphate (n-C14:1) -> 2 H+ + Phosphate + Tetradecenoate (n-C14:1) in the cytosol. Acylphosphatase (C14:1), encoded by TP01_1141-t26_1-p1.
- 2-Acyl-sn-glycero-3-phosphoglycerol (n-C14:1) + ATP + Tetradecenoate (n-C14:1) -> AMP + Phosphatidylglycerol (ditetradec-7-enoyl, n-C14:1) + Diphosphate in the cytosol. 2-acyl-glycerophospho-glycerol acyltransferase (n-C14:1), encoded by TP01_0119-t26_1-p1.
- 2-Acyl-sn-glycero-3-phosphoethanolamine (n-C14:1) + ATP + Tetradecenoate (n-C14:1) -> AMP + Phosphatidylethanolamine (ditetradec-7-enoyl, n-C14:1) + Diphosphate in the cytosol. 2-acyl-glycerophospho-ethanolamine acyltransferase (n-C14:1), encoded by TP01_0119-t26_1-p1.
- H+ + Phosphatidylserine (dioctadec-11-enoyl, n-C18:1) -> CO2 + Phosphatidylethanolamine (dioctadec-11-enoyl, n-C18:1) in the cytosol. Phosphatidylserine decarboxylase (n-C18:1) (EC 4.1.1.65), encoded by TP01_1219-t26_1-p1.
- Choline phosphate + CTP + H+ -> CDPcholine + Diphosphate in the cytosol. Choline phosphate cytididyltransferase (EC 2.7.7.15), encoded by TP02_0826-t26_1-p1.
- ATP + Ethanolamine -> ADP + Ethanolamine phosphate + H+ in the cytosol. Ethanolamine kinase (EC 2.7.1.82), encoded by TP01_0942-t26_1-p1.
- CTP + Ethanolamine phosphate + H+ -> CDPethanolamine + Diphosphate in the cytosol. Phosphoethanolamine cytidyltransferase (EC 2.7.7.14), encoded by TP02_0826-t26_1-p1 or TP04_0187-t26_1-p1.
- 1,2-Diacyl-sn-glycerol (1-octadecanoyl,2-(9Z)-octadecenoyl, 18:0/18:1(9Z)) + CDPethanolamine -> CMP + H+ + Phosphatidylethanolamine (18:0/18:1(9Z)) in the cytosol. CDP-ethanolamine: diacylglycerol ethanolamine phosphotransferase (18:0/18:1(9Z)), encoded by TP01_1171-t26_1-p1.
- 1,2-Diacyl-sn-glycerol (1-(11Z)-octadecenoyl,2-(9Z)-octadecenoyl, 18:1(11Z)/18:1(9Z)) + CDPethanolamine -> CMP + H+ + Phosphatidylethanolamine (18:1(11Z)/18:1(9Z)) in the cytosol. CDP-ethanolamine: diacylglycerol ethanolamine phosphotransferase (18:1(11Z)/18:1(9Z)), encoded by TP01_1171-t26_1-p1.
- 1,2-Diacyl-sn-glycerol (1,2-di-(9Z)-octadecenoyl, 18:1(9Z)/18:1(9Z)) + CDPethanolamine -> CMP + H+ + Phosphatidylethanolamine (18:1(9Z)/18:1(9Z)) in the cytosol. CDP-ethanolamine: diacylglycerol ethanolamine phosphotransferase (18:1(9Z)/18:1(9Z)), encoded by TP01_1171-t26_1-p1.
- CTP + 3 H+ + 1-(11Z)-octadecenoyl,2-hexadecanoyl-sn-glycerol 3-phosphate -> CDP-1-(9Z)-octadecenoyl,2-hexadecanoyl-sn-glycerol + Diphosphate in the cytosol. CDP-diacylglycerol synthetase (18:1(11Z)/16:0), encoded by TP04_0048-t26_1-p1.
- 1-dodecanoyl-sn-glycerol 3-phosphate + Dodecanoyl-ACP (n-C12:0ACP) -> Acyl carrier protein + 1,2-didodecanoyl-sn-glycerol 3-phosphate in the cytosol. 1-tetradecanoyl-sn-glycerol 3-phosphate O-acyltransferase (n-C12:0) (EC 2.3.1.51), encoded by TP02_0668-t26_1-p1.
- CTP + H+ + 1,2-didodecanoyl-sn-glycerol 3-phosphate -> CDP-1,2-didodecanoylglycerol + Diphosphate in the cytosol. CDP-diacylglycerol synthetase (n-C12:0) (EC 2.7.7.41), encoded by TP04_0048-t26_1-p1.
- 1-tetradecanoyl-sn-glycerol 3-phosphate + Myristoyl-ACP (n-C14:0ACP) -> Acyl carrier protein + 1,2-ditetradecanoyl-sn-glycerol 3-phosphate in the cytosol. 1-tetradecanoyl-sn-glycerol 3-phosphate O-acyltransferase (n-C14:0) (EC 2.3.1.51), encoded by TP02_0668-t26_1-p1.
- CTP + H+ + 1,2-ditetradecanoyl-sn-glycerol 3-phosphate -> CDP-1,2-ditetradecanoylglycerol + Diphosphate in the cytosol. CDP-diacylglycerol synthetase (n-C14:0) (EC 2.7.7.41), encoded by TP04_0048-t26_1-p1.
- 1-hexadecanoyl-sn-glycerol 3-phosphate + Palmitoyl-ACP (n-C16:0ACP) -> Acyl carrier protein + 1,2-dihexadecanoyl-sn-glycerol 3-phosphate in the cytosol. 1-hexadecanoyl-sn-glycerol 3-phosphate O-acyltransferase (n-C16:0) (EC 2.3.1.51), encoded by TP02_0668-t26_1-p1.
- CTP + H+ + 1,2-dihexadecanoyl-sn-glycerol 3-phosphate -> CDP-1,2-dihexadecanoylglycerol + Diphosphate in the cytosol. CDP-diacylglycerol synthetase (n-C16:0) (EC 2.7.7.41), encoded by TP04_0048-t26_1-p1.
- 1-octadec-11-enoyl-sn-glycerol 3-phosphate + Cis-octadec-11-enoyl-[acyl-carrier protein] (n-C18:1) -> Acyl carrier protein + 1,2-dioctadec-11-enoyl-sn-glycerol 3-phosphate in the cytosol. 1-octadec-7-enoyl-sn-glycerol 3-phosphate O-acyltransferase (n-C18:1) (EC 2.3.1.51), encoded by TP02_0668-t26_1-p1.
- CTP + H+ + 1,2-dioctadec-11-enoyl-sn-glycerol 3-phosphate -> CDP-1,2-dioctadec-11-enoylglycerol + Diphosphate in the cytosol. CDP-diacylglycerol synthetase (n-C18:1) (EC 2.7.7.41), encoded by TP04_0048-t26_1-p1.
- Dodecanoly-phosphate (n-C12:0) + H2O -> Dodecanoate (n-C12:0) + 2 H+ + Phosphate in the cytosol. Acylphosphatase (C12:0), encoded by TP01_1141-t26_1-p1.
- 2-Acyl-sn-glycero-3-phosphoglycerol (n-C12:0) + ATP + Dodecanoate (n-C12:0) -> AMP + Phosphatidylglycerol (didodecanoyl, n-C12:0) + Diphosphate in the cytosol. 2-acyl-glycerophospho-glycerol acyltransferase (n-C12:0), encoded by TP01_0119-t26_1-p1.
- 2 Phosphatidylglycerol (didodecanoyl, n-C12:0) -> Cardiolipin (tetradodecanoyl, n-C12:0) + Glycerol in the cytosol. Cardiolipin synthase (n-C12:0), encoded by TP04_0329-t26_1-p1.
- 2-Acyl-sn-glycero-3-phosphoethanolamine (n-C12:0) + ATP + Dodecanoate (n-C12:0) -> AMP + Phosphatidylethanolamine (didodecanoyl, n-C12:0) + Diphosphate in the cytosol. 2-acyl-glycerophospho-ethanolamine acyltransferase (n-C12:0), encoded by TP01_0119-t26_1-p1.
- H2O + Octadecanoyl-phosphate (n-C18:0) -> 2 H+ + Octadecanoate (n-C18:0) + Phosphate in the cytosol. Acylphosphatase (C18:0), encoded by TP01_1141-t26_1-p1.
- 2-Acyl-sn-glycero-3-phosphoglycerol (n-C18:0) + ATP + Octadecanoate (n-C18:0) -> AMP + Phosphatidylglycerol (dioctadecanoyl, n-C18:0) + Diphosphate in the cytosol. 2-acyl-glycerophospho-glycerol acyltransferase (n-C18:0), encoded by TP01_0119-t26_1-p1.
- 2 Phosphatidylglycerol (dioctadecanoyl, n-C18:0) -> Cardiolipin (tetraoctadecanoyl, n-C18:0) + Glycerol in the cytosol. Cardiolipin synthase (n-C18:0), encoded by TP04_0329-t26_1-p1.
- 2-Acyl-sn-glycero-3-phosphoethanolamine (n-C18:0) + ATP + Octadecanoate (n-C18:0) -> AMP + Phosphatidylethanolamine (dioctadecanoyl, n-C18:0) + Diphosphate in the cytosol. 2-acyl-glycerophospho-ethanolamine acyltransferase (n-C18:0) (EC 2.3.1.40), encoded by TP01_0119-t26_1-p1.
- H2O + Octadecanoyl-phosphate (n-C18:1) -> 2 H+ + Octadecenoate (n-C18:1) + Phosphate in the cytosol. Acylphosphatase (C18:1), encoded by TP01_1141-t26_1-p1.
- 2-Acyl-sn-glycero-3-phosphoethanolamine (n-C18:1) + ATP + Octadecenoate (n-C18:1) -> AMP + Phosphatidylethanolamine (dioctadec-11-enoyl, n-C18:1) + Diphosphate in the cytosol. 2-acyl-glycerophospho-ethanolamine acyltransferase (n-C18:1), encoded by TP01_0119-t26_1-p1.
- 2-Acyl-sn-glycero-3-phosphoglycerol (n-C18:1) + ATP + Octadecenoate (n-C18:1) -> AMP + Phosphatidylglycerol (dioctadec-11-enoyl, n-C18:1) + Diphosphate in the cytosol. 2-acyl-glycerophospho-glycerol acyltransferase (n-C18:1), encoded by TP01_0119-t26_1-p1.
- 2 Phosphatidylglycerol (dioctadec-11-enoyl, n-C18:1) -> Cardiolipin (tetraoctadec-11-enoyl, n-C18:1) + Glycerol in the cytosol. Cardiolipin synthase (n-C18:1), encoded by TP04_0329-t26_1-p1.
- H+ + Phosphatidylserine (dioctadecanoyl, n-C18:0) -> CO2 + Phosphatidylethanolamine (dioctadecanoyl, n-C18:0) in the cytosol. Phosphatidylserine decarboxylase (n-C18:0) (EC 4.1.1.65), encoded by TP01_1219-t26_1-p1.
- 1-hexadecanoyl-sn-glycerol 3-phosphate + 10methyl stearyoyl-ACP -> Acyl carrier protein + 1,2-sn-glycerol 3-phosphate in the cytosol. AGPAT160190, encoded by TP02_0668-t26_1-p1.
- Glycerol 3-phosphate + Menaquinone 7 -> Dihydroxyacetone phosphate + Menaquinol 7 in the cytosol. Glycerol 3 phosphate dehydrogenase  menaquinone 7, encoded by TP03_0730-t26_1-p1.
- Dihydroxyacetone phosphate + H+ + NADH -> Glycerol 3-phosphate + NAD+ in the cytosol. Glycerol 3 phosphate dehydrogenase  NAD (EC 1.1.1.94, 1.1.1.8), encoded by TP01_0302-t26_1-p1.

Genes: TP01_0119-t26_1-p1, TP02_0668-t26_1-p1, TP01_1141-t26_1-p1, TP04_0048-t26_1-p1, TP01_1219-t26_1-p1, TP04_0329-t26_1-p1, TP01_1171-t26_1-p1, TP03_0730-t26_1-p1, TP02_0826-t26_1-p1, TP04_0187-t26_1-p1, TP01_0942-t26_1-p1, TP01_0302-t26_1-p1